A KEGG organism pathway
Organism: Superficieibacter sp. HKU1 (Prokaryotes > Bacteria > Enterobacteria > Superficieibacter)
Derived from the reference map by orthology, which does not show that the pathway is active here.

## Reaction sequence 1
Step 1: Acetyl-[acyl-carrier protein] + Malonyl-[acyl-carrier protein] => Acetoacetyl-[acp]. Acetyl-[acyl-carrier protein] + Malonyl-[acyl-carrier protein] <=> Acetoacetyl-[acp] + CO2 + Acyl-carrier protein (R04355, EC 2.3.1.179, 2.3.1.41). Catalysed by 3-oxoacyl-[acyl-carrier-protein] synthase I: fabB (P0H77_15115); 3-oxoacyl-[acyl-carrier-protein] synthase II: fabF (P0H77_09465).
Step 2: Acetoacetyl-[acp] => (3R)-3-Hydroxybutanoyl-[acyl-carrier protein]. (3R)-3-Hydroxybutanoyl-[acyl-carrier protein] + NADP+ <=> Acetoacetyl-[acp] + NADPH + H+ (R04533, EC 1.1.1.100). Catalysed by 3-oxoacyl-[acyl-carrier protein] reductase: fabG (P0H77_09455), P0H77_19385.
Step 3: (3R)-3-Hydroxybutanoyl-[acyl-carrier protein] => But-2-enoyl-[acyl-carrier protein]. (3R)-3-Hydroxybutanoyl-[acyl-carrier protein] <=> But-2-enoyl-[acyl-carrier protein] + H2O (R04428, EC 4.2.1.59). Catalysed by 3-hydroxyacyl-[acyl-carrier protein] dehydratase / trans-2-decenoyl-[acyl-carrier protein] isomerase: fabA (P0H77_08840); 3-hydroxyacyl-[acyl-carrier-protein] dehydratase: fabZ (P0H77_05105).
Step 4: But-2-enoyl-[acyl-carrier protein] => Butyryl-[acp]. Butyryl-[acp] + NAD+ <=> But-2-enoyl-[acyl-carrier protein] + NADH + H+ (R04429, EC 1.3.1.9). Catalysed by enoyl-[acyl-carrier protein] reductase I: fabI (P0H77_10175). Alternatively: Butyryl-[acp] + NADP+ <=> But-2-enoyl-[acyl-carrier protein] + NADPH + H+ (R04430, EC 1.3.1.10). Catalysed by enoyl-[acyl-carrier protein] reductase I: fabI.
Step 5: Butyryl-[acp] + Malonyl-[acyl-carrier protein] => 3-Oxohexanoyl-[acp]. Butyryl-[acp] + Malonyl-[acyl-carrier protein] <=> 3-Oxohexanoyl-[acp] + CO2 + Acyl-carrier protein (R04952, EC 2.3.1.179, 2.3.1.41). Catalysed by 3-oxoacyl-[acyl-carrier-protein] synthase I: fabB; 3-oxoacyl-[acyl-carrier-protein] synthase II: fabF.
Step 6: 3-Oxohexanoyl-[acp] => (3R)-3-Hydroxyhexanoyl-[acyl-carrier protein]. (3R)-3-Hydroxyhexanoyl-[acyl-carrier protein] + NADP+ <=> 3-Oxohexanoyl-[acp] + NADPH + H+ (R04953, EC 1.1.1.100). Catalysed by 3-oxoacyl-[acyl-carrier protein] reductase: fabG, P0H77_19385.
Step 7: (3R)-3-Hydroxyhexanoyl-[acyl-carrier protein] => trans-Hex-2-enoyl-[acp]. (3R)-3-Hydroxyhexanoyl-[acyl-carrier protein] <=> trans-Hex-2-enoyl-[acp] + H2O (R04954, EC 4.2.1.59). Catalysed by 3-hydroxyacyl-[acyl-carrier protein] dehydratase / trans-2-decenoyl-[acyl-carrier protein] isomerase: fabA; 3-hydroxyacyl-[acyl-carrier-protein] dehydratase: fabZ.
Step 8: trans-Hex-2-enoyl-[acp] => Hexanoyl-[acp]. Hexanoyl-[acp] + NAD+ <=> trans-Hex-2-enoyl-[acp] + NADH + H+ (R04955, EC 1.3.1.9). Catalysed by enoyl-[acyl-carrier protein] reductase I: fabI. Alternatively: Hexanoyl-[acp] + NADP+ <=> trans-Hex-2-enoyl-[acp] + NADPH + H+ (R04956, EC 1.3.1.10). Catalysed by enoyl-[acyl-carrier protein] reductase I: fabI.
Step 9: Hexanoyl-[acp] + Malonyl-[acyl-carrier protein] => 3-Oxooctanoyl-[acp]. Hexanoyl-[acp] + Malonyl-[acyl-carrier protein] <=> 3-Oxooctanoyl-[acp] + CO2 + Acyl-carrier protein (R04957, EC 2.3.1.179, 2.3.1.41). Catalysed by 3-oxoacyl-[acyl-carrier-protein] synthase I: fabB; 3-oxoacyl-[acyl-carrier-protein] synthase II: fabF.
Step 10: 3-Oxooctanoyl-[acp] => (3R)-3-Hydroxyoctanoyl-[acyl-carrier protein]. (3R)-3-Hydroxyoctanoyl-[acyl-carrier protein] + NADP+ <=> 3-Oxooctanoyl-[acp] + NADPH + H+ (R04536, EC 1.1.1.100). Catalysed by 3-oxoacyl-[acyl-carrier protein] reductase: fabG, P0H77_19385.
Step 11: (3R)-3-Hydroxyoctanoyl-[acyl-carrier protein] => trans-Oct-2-enoyl-[acp]. (3R)-3-Hydroxyoctanoyl-[acyl-carrier protein] <=> trans-Oct-2-enoyl-[acp] + H2O (R04537, EC 4.2.1.59). Catalysed by 3-hydroxyacyl-[acyl-carrier protein] dehydratase / trans-2-decenoyl-[acyl-carrier protein] isomerase: fabA; 3-hydroxyacyl-[acyl-carrier-protein] dehydratase: fabZ.
Step 12: trans-Oct-2-enoyl-[acp] => Octanoyl-[acp]. Octanoyl-[acp] + NAD+ <=> trans-Oct-2-enoyl-[acp] + NADH + H+ (R04958, EC 1.3.1.9). Catalysed by enoyl-[acyl-carrier protein] reductase I: fabI. Alternatively: Octanoyl-[acp] + NADP+ <=> trans-Oct-2-enoyl-[acp] + NADPH + H+ (R04959, EC 1.3.1.10). Catalysed by enoyl-[acyl-carrier protein] reductase I: fabI.
Step 13: Octanoyl-[acp] + Malonyl-[acyl-carrier protein] => 3-Oxodecanoyl-[acp]. Octanoyl-[acp] + Malonyl-[acyl-carrier protein] <=> 3-Oxodecanoyl-[acp] + CO2 + Acyl-carrier protein (R04960, EC 2.3.1.179, 2.3.1.41). Catalysed by 3-oxoacyl-[acyl-carrier-protein] synthase I: fabB; 3-oxoacyl-[acyl-carrier-protein] synthase II: fabF.
Step 14: 3-Oxodecanoyl-[acp] => (3R)-3-Hydroxydecanoyl-[acyl-carrier protein]. (3R)-3-Hydroxydecanoyl-[acyl-carrier protein] + NADP+ <=> 3-Oxodecanoyl-[acp] + NADPH (R04534, EC 1.1.1.100). Catalysed by 3-oxoacyl-[acyl-carrier protein] reductase: fabG, P0H77_19385.
Step 15: (3R)-3-Hydroxydecanoyl-[acyl-carrier protein] => trans-Dec-2-enoyl-[acp]. (3R)-3-Hydroxydecanoyl-[acyl-carrier protein] <=> trans-Dec-2-enoyl-[acp] + H2O (R04535, EC 4.2.1.59). Catalysed by 3-hydroxyacyl-[acyl-carrier protein] dehydratase / trans-2-decenoyl-[acyl-carrier protein] isomerase: fabA; 3-hydroxyacyl-[acyl-carrier-protein] dehydratase: fabZ.
Step 16: trans-Dec-2-enoyl-[acp] => Decanoyl-[acp]. Decanoyl-[acp] + NAD+ <=> trans-Dec-2-enoyl-[acp] + NADH + H+ (R04961, EC 1.3.1.9). Catalysed by enoyl-[acyl-carrier protein] reductase I: fabI. Alternatively: Decanoyl-[acp] + NADP+ <=> trans-Dec-2-enoyl-[acp] + NADPH + H+ (R04962, EC 1.3.1.10). Catalysed by enoyl-[acyl-carrier protein] reductase I: fabI.
Step 17: Decanoyl-[acp] + Malonyl-[acyl-carrier protein] => 3-Oxododecanoyl-[acp]. Decanoyl-[acp] + Malonyl-[acyl-carrier protein] <=> 3-Oxododecanoyl-[acp] + CO2 + Acyl-carrier protein (R04963, EC 2.3.1.179, 2.3.1.41). Catalysed by 3-oxoacyl-[acyl-carrier-protein] synthase I: fabB; 3-oxoacyl-[acyl-carrier-protein] synthase II: fabF.
Step 18: 3-Oxododecanoyl-[acp] => (3R)-3-Hydroxydodecanoyl-[acyl-carrier protein]. (3R)-3-Hydroxydodecanoyl-[acyl-carrier protein] + NADP+ <=> 3-Oxododecanoyl-[acp] + NADPH + H+ (R04964, EC 1.1.1.100). Catalysed by 3-oxoacyl-[acyl-carrier protein] reductase: fabG, P0H77_19385.
Step 19: (3R)-3-Hydroxydodecanoyl-[acyl-carrier protein] => trans-Dodec-2-enoyl-[acp]. (3R)-3-Hydroxydodecanoyl-[acyl-carrier protein] <=> trans-Dodec-2-enoyl-[acp] + H2O (R04965, EC 4.2.1.59). Catalysed by 3-hydroxyacyl-[acyl-carrier protein] dehydratase / trans-2-decenoyl-[acyl-carrier protein] isomerase: fabA; 3-hydroxyacyl-[acyl-carrier-protein] dehydratase: fabZ.
Step 20: trans-Dodec-2-enoyl-[acp] => Dodecanoyl-[acyl-carrier protein]. Dodecanoyl-[acyl-carrier protein] + NAD+ <=> trans-Dodec-2-enoyl-[acp] + NADH + H+ (R04724, EC 1.3.1.9). Catalysed by enoyl-[acyl-carrier protein] reductase I: fabI. Alternatively: Dodecanoyl-[acyl-carrier protein] + NADP+ <=> trans-Dodec-2-enoyl-[acp] + NADPH + H+ (R04725, EC 1.3.1.10). Catalysed by enoyl-[acyl-carrier protein] reductase I: fabI.
Step 21: Dodecanoyl-[acyl-carrier protein] + Malonyl-[acyl-carrier protein] => 3-Oxotetradecanoyl-[acp]. Dodecanoyl-[acyl-carrier protein] + Malonyl-[acyl-carrier protein] <=> 3-Oxotetradecanoyl-[acp] + CO2 + Acyl-carrier protein (R04726, EC 2.3.1.179, 2.3.1.41). Catalysed by 3-oxoacyl-[acyl-carrier-protein] synthase I: fabB; 3-oxoacyl-[acyl-carrier-protein] synthase II: fabF.
Step 22: 3-Oxotetradecanoyl-[acp] => (3R)-3-Hydroxytetradecanoyl-[acyl-carrier protein]. (3R)-3-Hydroxytetradecanoyl-[acyl-carrier protein] + NADP+ <=> 3-Oxotetradecanoyl-[acp] + NADPH + H+ (R04566, EC 1.1.1.100). Catalysed by 3-oxoacyl-[acyl-carrier protein] reductase: fabG, P0H77_19385.
Step 23: (3R)-3-Hydroxytetradecanoyl-[acyl-carrier protein] => trans-Tetradec-2-enoyl-[acp]. (3R)-3-Hydroxytetradecanoyl-[acyl-carrier protein] <=> trans-Tetradec-2-enoyl-[acp] + H2O (R04568, EC 4.2.1.59). Catalysed by 3-hydroxyacyl-[acyl-carrier protein] dehydratase / trans-2-decenoyl-[acyl-carrier protein] isomerase: fabA; 3-hydroxyacyl-[acyl-carrier-protein] dehydratase: fabZ.
Step 24: trans-Tetradec-2-enoyl-[acp] => Tetradecanoyl-[acp]. Tetradecanoyl-[acp] + NAD+ <=> trans-Tetradec-2-enoyl-[acp] + NADH + H+ (R04966, EC 1.3.1.9). Catalysed by enoyl-[acyl-carrier protein] reductase I: fabI. Alternatively: Tetradecanoyl-[acp] + NADP+ <=> trans-Tetradec-2-enoyl-[acp] + NADPH + H+ (R04967, EC 1.3.1.10). Catalysed by enoyl-[acyl-carrier protein] reductase I: fabI.
Step 25: Tetradecanoyl-[acp] + Malonyl-[acyl-carrier protein] => 3-Oxohexadecanoyl-[acp]. Tetradecanoyl-[acp] + Malonyl-[acyl-carrier protein] <=> 3-Oxohexadecanoyl-[acp] + CO2 + Acyl-carrier protein (R04968, EC 2.3.1.179, 2.3.1.41). Catalysed by 3-oxoacyl-[acyl-carrier-protein] synthase I: fabB; 3-oxoacyl-[acyl-carrier-protein] synthase II: fabF.
Step 26: 3-Oxohexadecanoyl-[acp] => (3R)-3-Hydroxypalmitoyl-[acyl-carrier protein]. (3R)-3-Hydroxypalmitoyl-[acyl-carrier protein] + NADP+ <=> 3-Oxohexadecanoyl-[acp] + NADPH + H+ (R04543, EC 1.1.1.100). Catalysed by 3-oxoacyl-[acyl-carrier protein] reductase: fabG, P0H77_19385.
Step 27: (3R)-3-Hydroxypalmitoyl-[acyl-carrier protein] => trans-Hexadec-2-enoyl-[acp]. (3R)-3-Hydroxypalmitoyl-[acyl-carrier protein] <=> trans-Hexadec-2-enoyl-[acp] + H2O (R04544, EC 4.2.1.59). Catalysed by 3-hydroxyacyl-[acyl-carrier protein] dehydratase / trans-2-decenoyl-[acyl-carrier protein] isomerase: fabA; 3-hydroxyacyl-[acyl-carrier-protein] dehydratase: fabZ.
Step 28: trans-Hexadec-2-enoyl-[acp] => Hexadecanoyl-[acp]. Hexadecanoyl-[acp] + NAD+ <=> trans-Hexadec-2-enoyl-[acp] + NADH + H+ (R04969, EC 1.3.1.9). Catalysed by enoyl-[acyl-carrier protein] reductase I: fabI. Alternatively: Hexadecanoyl-[acp] + NADP+ <=> trans-Hexadec-2-enoyl-[acp] + NADPH + H+ (R04970, EC 1.3.1.10). Catalysed by enoyl-[acyl-carrier protein] reductase I: fabI.

## Reaction sequence 2 (genes listed for only part of it)
Step 1: Palmitoyl-CoA => trans-Hexadec-2-enoyl-CoA. Palmitoyl-CoA + FAD <=> trans-Hexadec-2-enoyl-CoA + FADH2 (R01279, EC 1.3.99.-). Catalysed by acyl-CoA dehydrogenase: fadE (P0H77_05525).
Step 2: trans-Hexadec-2-enoyl-CoA <=> (S)-3-Hydroxyhexadecanoyl-CoA. (S)-3-Hydroxyhexadecanoyl-CoA <=> trans-Hexadec-2-enoyl-CoA + H2O (R04738, EC 4.2.1.17). Catalysed by 3-hydroxyacyl-CoA dehydrogenase / enoyl-CoA hydratase / 3-hydroxybutyryl-CoA epimerase: fadJ (P0H77_15165); 3-hydroxyacyl-CoA dehydrogenase / enoyl-CoA hydratase / 3-hydroxybutyryl-CoA epimerase / enoyl-CoA isomerase: fadB (P0H77_21680).
Step 3: (S)-3-Hydroxyhexadecanoyl-CoA <=> 3-Oxopalmitoyl-CoA. (S)-3-Hydroxyhexadecanoyl-CoA + NAD+ <=> 3-Oxopalmitoyl-CoA + NADH + H+ (R04737, EC 1.1.1.35). Catalysed by 3-hydroxyacyl-CoA dehydrogenase / enoyl-CoA hydratase / 3-hydroxybutyryl-CoA epimerase: fadJ; 3-hydroxyacyl-CoA dehydrogenase / enoyl-CoA hydratase / 3-hydroxybutyryl-CoA epimerase / enoyl-CoA isomerase: fadB.
Step 4: 3-Oxopalmitoyl-CoA <=> Tetradecanoyl-CoA + Acetyl-CoA. Tetradecanoyl-CoA + Acetyl-CoA <=> CoA + 3-Oxopalmitoyl-CoA (R03991, EC 2.3.1.16). Catalysed by acetyl-CoA acyltransferase: fadI (P0H77_15170), fadA (P0H77_21685).
Step 5: Tetradecanoyl-CoA => trans-Tetradec-2-enoyl-CoA. Tetradecanoyl-CoA + FAD <=> trans-Tetradec-2-enoyl-CoA + FADH2 (R03990, EC 1.3.99.-). Catalysed by acyl-CoA dehydrogenase: fadE.
Step 6: trans-Tetradec-2-enoyl-CoA <=> (S)-3-Hydroxytetradecanoyl-CoA. (S)-3-Hydroxytetradecanoyl-CoA <=> trans-Tetradec-2-enoyl-CoA + H2O (R04740, EC 4.2.1.17). Catalysed by 3-hydroxyacyl-CoA dehydrogenase / enoyl-CoA hydratase / 3-hydroxybutyryl-CoA epimerase: fadJ; 3-hydroxyacyl-CoA dehydrogenase / enoyl-CoA hydratase / 3-hydroxybutyryl-CoA epimerase / enoyl-CoA isomerase: fadB.
Step 7: (S)-3-Hydroxytetradecanoyl-CoA <=> 3-Oxotetradecanoyl-CoA. (S)-3-Hydroxytetradecanoyl-CoA + NAD+ <=> 3-Oxotetradecanoyl-CoA + NADH (R04739, EC 1.1.1.35). Catalysed by 3-hydroxyacyl-CoA dehydrogenase / enoyl-CoA hydratase / 3-hydroxybutyryl-CoA epimerase: fadJ; 3-hydroxyacyl-CoA dehydrogenase / enoyl-CoA hydratase / 3-hydroxybutyryl-CoA epimerase / enoyl-CoA isomerase: fadB.
Step 8: 3-Oxotetradecanoyl-CoA <=> Lauroyl-CoA + Acetyl-CoA. Lauroyl-CoA + Acetyl-CoA <=> CoA + 3-Oxotetradecanoyl-CoA (R03858, EC 2.3.1.16). Catalysed by acetyl-CoA acyltransferase: fadI, fadA.
Step 9: Lauroyl-CoA => 2-trans-Dodecenoyl-CoA. Lauroyl-CoA + FAD <=> 2-trans-Dodecenoyl-CoA + FADH2 (R03857, EC 1.3.99.-). Catalysed by acyl-CoA dehydrogenase: fadE.
Step 10: 2-trans-Dodecenoyl-CoA <=> (S)-3-Hydroxydodecanoyl-CoA. (S)-3-Hydroxydodecanoyl-CoA <=> 2-trans-Dodecenoyl-CoA + H2O (R04170, EC 4.2.1.17). Catalysed by 3-hydroxyacyl-CoA dehydrogenase / enoyl-CoA hydratase / 3-hydroxybutyryl-CoA epimerase: fadJ; 3-hydroxyacyl-CoA dehydrogenase / enoyl-CoA hydratase / 3-hydroxybutyryl-CoA epimerase / enoyl-CoA isomerase: fadB.
Step 11: (S)-3-Hydroxydodecanoyl-CoA <=> 3-Oxododecanoyl-CoA. (S)-3-Hydroxydodecanoyl-CoA + NAD+ <=> 3-Oxododecanoyl-CoA + NADH + H+ (R04741, EC 1.1.1.35). Catalysed by 3-hydroxyacyl-CoA dehydrogenase / enoyl-CoA hydratase / 3-hydroxybutyryl-CoA epimerase: fadJ; 3-hydroxyacyl-CoA dehydrogenase / enoyl-CoA hydratase / 3-hydroxybutyryl-CoA epimerase / enoyl-CoA isomerase: fadB.
Step 12: 3-Oxododecanoyl-CoA <=> Decanoyl-CoA + Acetyl-CoA. Decanoyl-CoA + Acetyl-CoA <=> CoA + 3-Oxododecanoyl-CoA (R04742, EC 2.3.1.16). Catalysed by acetyl-CoA acyltransferase: fadI, fadA.
Step 13: Decanoyl-CoA => trans-Dec-2-enoyl-CoA. Decanoyl-CoA + FAD <=> trans-Dec-2-enoyl-CoA + FADH2 (R04754, EC 1.3.99.-). Catalysed by acyl-CoA dehydrogenase: fadE.
Step 14: trans-Dec-2-enoyl-CoA <=> (S)-Hydroxydecanoyl-CoA. (S)-Hydroxydecanoyl-CoA <=> trans-Dec-2-enoyl-CoA + H2O (R04744, EC 4.2.1.17). Catalysed by 3-hydroxyacyl-CoA dehydrogenase / enoyl-CoA hydratase / 3-hydroxybutyryl-CoA epimerase: fadJ; 3-hydroxyacyl-CoA dehydrogenase / enoyl-CoA hydratase / 3-hydroxybutyryl-CoA epimerase / enoyl-CoA isomerase: fadB.
Step 15: (S)-Hydroxydecanoyl-CoA <=> 3-Oxodecanoyl-CoA. Reaction R04743. No gene is listed for this step.
Step 16: 3-Oxodecanoyl-CoA <=> Octanoyl-CoA + Acetyl-CoA. Octanoyl-CoA + Acetyl-CoA <=> CoA + 3-Oxodecanoyl-CoA (R03778, EC 2.3.1.16). Catalysed by acetyl-CoA acyltransferase: fadI, fadA.
Step 17: Octanoyl-CoA => trans-Oct-2-enoyl-CoA. Octanoyl-CoA + FAD <=> trans-Oct-2-enoyl-CoA + FADH2 (R03777, EC 1.3.99.-). Catalysed by acyl-CoA dehydrogenase: fadE.
Step 18: trans-Oct-2-enoyl-CoA <=> (S)-3-Hydroxyoctanoyl-CoA. (S)-3-Hydroxyoctanoyl-CoA <=> trans-Oct-2-enoyl-CoA + H2O (R04746, EC 4.2.1.17). Catalysed by 3-hydroxyacyl-CoA dehydrogenase / enoyl-CoA hydratase / 3-hydroxybutyryl-CoA epimerase: fadJ; 3-hydroxyacyl-CoA dehydrogenase / enoyl-CoA hydratase / 3-hydroxybutyryl-CoA epimerase / enoyl-CoA isomerase: fadB.
Step 19: (S)-3-Hydroxyoctanoyl-CoA <=> 3-Oxooctanoyl-CoA. (S)-3-Hydroxyoctanoyl-CoA + NAD+ <=> 3-Oxooctanoyl-CoA + NADH + H+ (R04745, EC 1.1.1.35). Catalysed by 3-hydroxyacyl-CoA dehydrogenase / enoyl-CoA hydratase / 3-hydroxybutyryl-CoA epimerase: fadJ; 3-hydroxyacyl-CoA dehydrogenase / enoyl-CoA hydratase / 3-hydroxybutyryl-CoA epimerase / enoyl-CoA isomerase: fadB.
Step 20: 3-Oxooctanoyl-CoA <=> Hexanoyl-CoA + Acetyl-CoA. Hexanoyl-CoA + Acetyl-CoA <=> CoA + 3-Oxooctanoyl-CoA (R04747, EC 2.3.1.16). Catalysed by acetyl-CoA acyltransferase: fadI, fadA.
Step 21: Hexanoyl-CoA => trans-Hex-2-enoyl-CoA. Hexanoyl-CoA + FAD <=> trans-Hex-2-enoyl-CoA + FADH2 (R04751, EC 1.3.99.-). Catalysed by acyl-CoA dehydrogenase: fadE.
Step 22: trans-Hex-2-enoyl-CoA <=> (S)-Hydroxyhexanoyl-CoA. (S)-Hydroxyhexanoyl-CoA <=> trans-Hex-2-enoyl-CoA + H2O (R04749, EC 4.2.1.17). Catalysed by 3-hydroxyacyl-CoA dehydrogenase / enoyl-CoA hydratase / 3-hydroxybutyryl-CoA epimerase: fadJ; 3-hydroxyacyl-CoA dehydrogenase / enoyl-CoA hydratase / 3-hydroxybutyryl-CoA epimerase / enoyl-CoA isomerase: fadB.
Step 23: (S)-Hydroxyhexanoyl-CoA <=> 3-Oxohexanoyl-CoA. (S)-Hydroxyhexanoyl-CoA + NAD+ <=> 3-Oxohexanoyl-CoA + NADH + H+ (R04748, EC 1.1.1.35). Catalysed by 3-hydroxyacyl-CoA dehydrogenase / enoyl-CoA hydratase / 3-hydroxybutyryl-CoA epimerase: fadJ; 3-hydroxyacyl-CoA dehydrogenase / enoyl-CoA hydratase / 3-hydroxybutyryl-CoA epimerase / enoyl-CoA isomerase: fadB.
Step 24: 3-Oxohexanoyl-CoA <=> Butanoyl-CoA + Acetyl-CoA. Acetyl-CoA + Butanoyl-CoA <=> CoA + 3-Oxohexanoyl-CoA (R01177, EC 2.3.1.16, 2.3.1.9). Catalysed by acetyl-CoA C-acetyltransferase: P0H77_17540; acetyl-CoA acyltransferase: fadI, fadA.
Step 25: Butanoyl-CoA <=> Crotonoyl-CoA. Butanoyl-CoA + FAD <=> FADH2 + Crotonoyl-CoA (R01175, EC 1.3.99.-). Catalysed by acyl-CoA dehydrogenase: fadE.
Step 26: Crotonoyl-CoA <=> (S)-3-Hydroxybutanoyl-CoA. (S)-3-Hydroxybutanoyl-CoA <=> Crotonoyl-CoA + H2O (R03026, EC 4.2.1.17). Catalysed by 3-hydroxyacyl-CoA dehydrogenase / enoyl-CoA hydratase / 3-hydroxybutyryl-CoA epimerase: fadJ; 3-hydroxyacyl-CoA dehydrogenase / enoyl-CoA hydratase / 3-hydroxybutyryl-CoA epimerase / enoyl-CoA isomerase: fadB.
Step 27: (S)-3-Hydroxybutanoyl-CoA <=> Acetoacetyl-CoA. (S)-3-Hydroxybutanoyl-CoA + NAD+ <=> Acetoacetyl-CoA + NADH + H+ (R01975, EC 1.1.1.35). Catalysed by 3-hydroxyacyl-CoA dehydrogenase / enoyl-CoA hydratase / 3-hydroxybutyryl-CoA epimerase: fadJ; 3-hydroxyacyl-CoA dehydrogenase / enoyl-CoA hydratase / 3-hydroxybutyryl-CoA epimerase / enoyl-CoA isomerase: fadB.
Step 28: Acetoacetyl-CoA <=> Acetyl-CoA. 2 Acetyl-CoA <=> CoA + Acetoacetyl-CoA (R00238, EC 2.3.1.16, 2.3.1.9). Catalysed by acetyl-CoA C-acetyltransferase: P0H77_17540; acetyl-CoA acyltransferase: fadI, fadA.

## Reaction sequence 3 (genes listed for only part of it)
Step 1: Acetyl-CoA => Malonyl-CoA. ATP + Acetyl-CoA + HCO3- <=> ADP + Orthophosphate + Malonyl-CoA (R00742, EC 6.4.1.2). Catalysed by acetyl-CoA carboxylase, biotin carboxylase subunit: accC (P0H77_02725); acetyl-CoA carboxylase carboxyl transferase subunit alpha: accA (P0H77_05130); acetyl-CoA carboxylase carboxyl transferase subunit beta: accD (P0H77_15050); acetyl-CoA carboxylase biotin carboxyl carrier protein: accB (P0H77_02730).
Step 2: Malonyl-CoA => Malonyl-[acyl-carrier protein]. Malonyl-CoA + Acyl-carrier protein <=> CoA + Malonyl-[acyl-carrier protein] (R01626, EC 2.3.1.39). Catalysed by [acyl-carrier-protein] S-malonyltransferase: fabD (P0H77_09450).
Step 3: From the substrate of step 1: Acetyl-CoA => Acetyl-[acyl-carrier protein]. Reaction R01624. No gene is listed for this step.
Step 4: Acetyl-[acyl-carrier protein] + Malonyl-[acyl-carrier protein] => Acetoacetyl-[acp]. Reaction R04355 (fabB, fabF), as in step 1 of reaction sequence 1.
  Alternative to steps 3-4: Acetyl-CoA + Malonyl-[acyl-carrier protein] => Acetoacetyl-[acp]. Acetyl-CoA + Malonyl-[acyl-carrier protein] <=> Acetoacetyl-[acp] + CoA + CO2 (R10707, EC 2.3.1.180). Catalysed by 3-oxoacyl-[acyl-carrier-protein] synthase III: P0H77_09445, P0H77_12195.

## Further reactions
  Hexadecanoic acid => Palmitoyl-CoA. ATP + Hexadecanoic acid + CoA <=> AMP + Palmitoyl-CoA + Diphosphate (R01280, EC 6.2.1.3). Catalysed by long-chain-fatty-acid---CoA ligase: fadD (P0H77_12625).
  Hexadecanoyl-[acp] => 3-Oxostearoyl-[acp]. Hexadecanoyl-[acp] + Malonyl-[acyl-carrier protein] <=> 3-Oxostearoyl-[acp] + Acyl-carrier protein + CO2 (R07762, EC 2.3.1.179, 2.3.1.41). Catalysed by 3-oxoacyl-[acyl-carrier-protein] synthase I: fabB; 3-oxoacyl-[acyl-carrier-protein] synthase II: fabF.
  3-Oxostearoyl-[acp] => (3R)-3-Hydroxyoctadecanoyl-[acyl-carrier protein]. 3-Oxostearoyl-[acp] + NADPH + H+ <=> (3R)-3-Hydroxyoctadecanoyl-[acyl-carrier protein] + NADP+ (R07763, EC 1.1.1.100). Catalysed by 3-oxoacyl-[acyl-carrier protein] reductase: fabG, P0H77_19385.
  (3R)-3-Hydroxyoctadecanoyl-[acyl-carrier protein] => (2E)-Octadecenoyl-[acp]. (3R)-3-Hydroxyoctadecanoyl-[acyl-carrier protein] <=> (2E)-Octadecenoyl-[acp] + H2O (R07764, EC 2.3.1.-, 4.2.1.-). Catalysed by 3-hydroxyacyl-[acyl-carrier-protein] dehydratase: fabZ.
  (2E)-Octadecenoyl-[acp] => Octadecanoyl-[acyl-carrier protein]. (2E)-Octadecenoyl-[acp] + NADH + H+ <=> Octadecanoyl-[acyl-carrier protein] + NAD+ (R07765, EC 1.3.1.9). Catalysed by enoyl-[acyl-carrier protein] reductase I: fabI.

The pathway described above: Fatty acid metabolism - Superficieibacter sp. HKU1
KEGG pathway supe01212
Class: Pathway map

## Modules complete in this genome
  beta-Oxidation, acyl-CoA synthesis (M00086)
  Fatty acid biosynthesis, initiation (M00082)
  Fatty acid biosynthesis, elongation (M00083)
  beta-Oxidation (M00087)
